One subsystem of iPfu, Genome-scale metabolic model of Pyrococcus furiosus Strain DSM 3638 (zhanglab/GEM-iPfu), a genome-scale metabolic model of an organism or community that the file does not name: 9 reactions and 10 genes.

1. L-Aspartate-4-semialdehyde:NADP+ oxidoreductase (phosphorylating), EC 1.2.1.11
   NADP + Phosphate + L-Aspartate 4-semialdehyde ⇌ NADPH + Proton (H+) + 4-Phospho-L-aspartate  (cytosol)
   Genes: PF1056

2. L-Alanine:tRNA(Ala) ligase (AMP-forming), EC 6.1.1.7
   ATP + L-Alanine (Ala-L) + tRNA(Ala) ⇌ Diphosphate + AMP + L-Alanyl-tRNA(Ala)  (cytosol)
   Genes: PF0270

3. Aspartyl dipeptidase, EC 3.4.19.5
   H2O + aspartate dipeptide ⇌ L-Aspartic acid (Asp-L) + Proteinogenic amino acid  (cytosol)
   Genes: PF0142

4. L-aspartate:L-glutamine amido-ligase (AMP-forming), EC 6.3.5.4
   H2O + ATP + L-Aspartic acid (Asp-L) + L-Glutamine (Gln-L) → Diphosphate + AMP + L-Glutamic acid (Glu-L) + L-Asparagine (Asn-L)  (cytosol)
   Genes: PF1071
   Evidence: PMID 19900465

5. L-Asparagine amidohydrolase, EC 3.5.1.1
   H2O + L-Asparagine (Asn-L) → Ammonia + L-Aspartic acid (Asp-L)  (cytosol)
   Genes: PF2047

6. IMP:L-aspartate ligase (GDP-forming), EC 6.3.4.4
   GTP + L-Aspartic acid (Asp-L) + IMP → Phosphate + GDP + N6-(1,2-Dicarboxyethyl)-AMP  (cytosol)
   Genes: PF0308

7. N6-(1,2-dicarboxyethyl)AMP AMP-lyase (fumarate-forming), EC 4.3.2.2
   N6-(1,2-Dicarboxyethyl)-AMP → AMP + Fumarate  (cytosol)
   Genes: PF0667

8. carbamoyl-phosphate:L-aspartate carbamoyltransferase, EC 2.1.3.2
   L-Aspartic acid (Asp-L) + Carbamoyl phosphate (Cbp) ⇌ Phosphate + N-Carbamoyl-L-aspartate (Cbasp)  (cytosol)
   Genes: PF0599 and PF0598

9. L-Aspartate:tRNA(Asp) ligase (AMP-forming), EC 6.1.1.12, 6.1.1.23
   ATP + L-Aspartic acid (Asp-L) + tRNA(Asp) ⇌ Diphosphate + AMP + L-Aspartyl-tRNA(Asp)  (cytosol)
   Genes: PF0869

Subsystem: "Alanine and Aspartate Metabolism"